One subsystem of Path2Models BMID000000140289, a genome-scale metabolic model of Azoarcus sp. (strain BH72): 2 reactions and 6 genes.
The model assigns no subsystems; reactions are grouped by the KEGG pathway of their KEGG reaction, so a group may be only a fragment of its pathway. Arrows are two-way because the pipeline did not curate directions.

1. Acetyl-CoA:acetyl-CoA C-acetyltransferase, EC 2.3.1.16, 2.3.1.9
   CoA + acetoacetyl-CoA(4-) <-> 2 acetyl-CoA(4-)  (intracellular)
   Genes: azo0393 or azo0464 or azo2172 or azo2497

2. (S)-3-hydroxy-3-methylglutaryl-CoA acetoacetate-lyase (acetyl-CoA-forming), EC 4.1.3.4
   acetoacetate + acetyl-CoA(4-) <-> (3S)-3-hydroxy-3-methylglutaryl-CoA(5-)  (intracellular)
   Genes: azo3065 or MetaCyc_GCO7_3310_MONOMER

Subsystem: Synthesis and degradation of ketone bodies